pcSecPichia (edkerk/pcSecYeastSpecies): Transport (part 27 of 31)
Organism: Komagataella phaffii GS115
6203 reactions and 186 genes.
The model file names no subsystems; reactions are grouped by the subsystem or pathway that their identifiers have in BiGG, VMH, KEGG or MetaCyc, so a group may be only a fragment of its pathway.

- PAS_chr1-3_0161_GPI_G6_M8_GNG_G4_mature_COPI_G1 [cytoplasm] => PAS_chr1-3_0161_mature [endoplasmic reticulum]. PAS chr1-3 0161 GPI G6 M8 GNG G4 mature GLER COPI uncoating and fission Rer1p Ret2p Cop1p Sec27p Sec21p Bet1p, no gene assigned.
- PAS_chr1-3_0161_mature [endoplasmic reticulum] => PAS_chr1-3_0161_folding [endoplasmic reticulum membrane]. PAS_chr1-3_0161_GPI_G6_M8_GNG_G4_mature_GLER3_final demand, no gene assigned.
- PAS_chr4_0606_folding [endoplasmic reticulum membrane] + PAS_chr1-1_0180_folding [cytoplasm] + PAS_chr4_0600_folding [cytoplasm] + PAS_chr3_0614_folding [cytoplasm] + PAS_chr1-3_0161_folding [endoplasmic reticulum membrane] + PAS_chr2-2_0453_folding [Golgi membrane] => sec_Sec12p_Sar1p_Sec23p_Sec24p_Bet1p_Bos1p_complex [endoplasmic reticulum membrane]. sec_Sec12p_Sar1p_Sec23p_Sec24p_Bet1p_Bos1p_complex_formation, no gene assigned.
- PAS_chr4_0606_folding [endoplasmic reticulum membrane] + PAS_chr1-1_0180_folding [cytoplasm] + PAS_chr1-3_0161_folding [endoplasmic reticulum membrane] + PAS_chr2-2_0453_folding [Golgi membrane] + PAS_chr1-1_0048_folding [cytoplasm] + PAS_chr4_0484_folding [cytoplasm] => sec_Sec12p_Sar1p_Shl23p_Lst1p_Bet1p_Bos1p_complex [endoplasmic reticulum membrane]. sec_Sec12p_Sar1p_Shl23p_Lst1p_Bet1p_Bos1p_complex_formation, no gene assigned.
- PAS_chr4_0606_folding [endoplasmic reticulum membrane] + PAS_chr1-1_0180_folding [cytoplasm] + PAS_chr4_0600_folding [cytoplasm] + PAS_chr3_0614_folding [cytoplasm] + PAS_chr1-3_0161_folding [endoplasmic reticulum membrane] + PAS_chr2-2_0453_folding [Golgi membrane] + PAS_chr2-1_0287_folding [endoplasmic reticulum membrane] => sec_Sec12p_Sar1p_Sec23p_Sec24p_Erv29p_Bet1p_Bos1p_complex [endoplasmic reticulum membrane]. sec_Sec12p_Sar1p_Sec23p_Sec24p_Erv29p_Bet1p_Bos1p_complex_formation, no gene assigned.
- PAS_chr4_0606_folding [endoplasmic reticulum membrane] + PAS_chr1-1_0180_folding [cytoplasm] + PAS_chr1-3_0161_folding [endoplasmic reticulum membrane] + PAS_chr2-2_0453_folding [Golgi membrane] + PAS_chr1-1_0048_folding [cytoplasm] + PAS_chr4_0484_folding [cytoplasm] + PAS_chr2-1_0287_folding [endoplasmic reticulum membrane] => sec_Sec12p_Sar1p_Shl23p_Lst1p_Erv29p_Bet1p_Bos1p_complex [endoplasmic reticulum membrane]. sec_Sec12p_Sar1p_Shl23p_Lst1p_Erv29p_Bet1p_Bos1p_complex_formation, no gene assigned.
- 12 H2O [cytoplasm] + 12 ATP [cytoplasm] + PAS_chr1-3_0202_translocate_3 [cytoplasm] => 12 H+ [cytoplasm] + 12 Phosphate [cytoplasm] + 12 ADP [cytoplasm] + PAS_chr1-3_0202 [endoplasmic reticulum]. PAS_chr1-3_0202_Post_translation_PSTA_sec_BIP_NEFS_complex, no gene assigned.
- H2O [cytoplasm] + PAS_chr1-3_0202_translocate_3 [cytoplasm] => PAS_chr1-3_0202 [endoplasmic reticulum] + PAS_chr1-3_0202_sp [endoplasmic reticulum]. PAS_chr1-3_0202_Signal peptidase, no gene assigned.
- PAS_chr1-3_0202_sp [endoplasmic reticulum] => PAS_chr1-3_0202_sp [cytoplasm]. PAS_chr1-3_0202_export sp to cytosol, no gene assigned.
- 8 Ubiquitin_for_Transfer [cytoplasm] + PAS_chr1-3_0202_OG_M1_misf_G5 [endoplasmic reticulum] => 8 Ubiquitin [cytoplasm] + PAS_chr1-3_0202_OG_M1_misf_G6 [cytoplasm]. PAS chr1-3 0202 OG M1 ERADM sec Sbh1p Sss1p Ssh1p Cdc48p Ubx2p Ufd1p Npl4p complex, no gene assigned.
- PAS_chr1-3_0202_OG_M1_misf_G6 [cytoplasm] => D-Mannose [endoplasmic reticulum] + PAS_chr1-3_0202_misfolding [cytoplasm]. PAS chr1-3 0202 OG M1 ERAD sec Dsk2p Rad23p Png1p Uba1p complex, no gene assigned.
- PAS_chr1-3_0202_OG_M1_COP_coated [endoplasmic reticulum] => PAS_chr1-3_0202_OG_M1_COP_coated [cytoplasm]. PAS_chr1-3_0202_OG_M1_COPII_common_ERGLA_Sec12p_Sar1p_Sec23p_Sec24p_Erv29p COPII formation, no gene assigned.
- H2O [cytoplasm] + GTP [cytoplasm] + PAS_chr1-3_0202_OG_M1_COP_coated [cytoplasm] => H+ [cytoplasm] + Phosphate [cytoplasm] + GDP [cytoplasm] + PAS_chr1-3_0202_OG_M1 [Golgi]. PAS_chr1-3_0202_OG_M1_COPII_common_ERGLA_Ypt1p_Uso1p_bug1p_Bet3p_Bet5p_Trs20p_Trs23p_Trs31p_Trs33p COPII fusion, no gene assigned.
- 2 H2O [cytoplasm] + 2 GTP [cytoplasm] + PAS_chr1-3_0202_OG_M1_GOG_G1_mature [Golgi] => 2 H+ [cytoplasm] + 2 Phosphate [cytoplasm] + 2 GDP [cytoplasm] + PAS_chr1-3_0202_OG_M1_GOG_G1_mature_COPI_G1 [cytoplasm]. PAS chr1-3 0202 OG M1 GOG G1 mature GLER COPI formation Arf1p Gea2p Rer1p Erd2p Cop1p Sec26p Sec27p Sec21p Ret2p Sec28p Ret3p, no gene assigned.
- PAS_chr1-3_0202_OG_M1_GOG_G1_mature_COPI_G1 [cytoplasm] => PAS_chr1-3_0202_mature [endoplasmic reticulum]. PAS chr1-3 0202 OG M1 GOG G1 mature GLER COPI uncoating and fission Rer1p Ret2p Cop1p Sec27p Sec21p Bet1p, no gene assigned.
- PAS_chr1-3_0202_mature [endoplasmic reticulum] => PAS_chr1-3_0202_folding [endoplasmic reticulum membrane]. PAS_chr1-3_0202_OG_M1_GOG_G1_mature_GLER3_final demand, no gene assigned.
- PAS_chr1-3_0209_translocate_2 [cytoplasm] => PAS_chr1-3_0209 [endoplasmic reticulum]. PAS_chr1-3_0209_Post_translation_PSTB_sec_Get1_Get2_complex, no gene assigned.
- 8 Ubiquitin_for_Transfer [cytoplasm] + PAS_chr1-3_0209_GPI_G6_misf_G5 [endoplasmic reticulum] => 8 Ubiquitin [cytoplasm] + PAS_chr1-3_0209_GPI_G6_misf_G6 [cytoplasm]. PAS_chr1-3_0209_GPI_G6_Survaliancecplx formation of misfoled protein_Yos9p_Hrd1p_Hrd3p, no gene assigned.
- PAS_chr1-3_0209_GPI_G6_GPI_G1_COP [endoplasmic reticulum] => PAS_chr1-3_0209_GPI_G6_GPI_G2_COP [cytoplasm]. PAS_chr1-3_0209_GPI_G6_COPII_GPI_ERGLB_Sec13p_Sec31p_Sec16p_Sed4p_Sec5p_Sec17p COPII formation, no gene assigned.
- H2O [cytoplasm] + GTP [cytoplasm] + PAS_chr1-3_0209_GPI_G6_GPI_G2_COP [cytoplasm] => H+ [cytoplasm] + Phosphate [cytoplasm] + GDP [cytoplasm] + PAS_chr1-3_0209_GPI_G6 [Golgi]. PAS_chr1-3_0209_GPI_G6_COPII_GPI_ERGLB_Ypt1p_Uso1p_Bet3p_Bet5p_Trs20p_Trs23p_Trs31p_Trs33p_complex COPII fusion, no gene assigned.
- 4 H2O [cytoplasm] + 4 GTP [cytoplasm] + PAS_chr1-3_0209_GPI_G6_mature [Golgi] => 4 H+ [cytoplasm] + 4 Phosphate [cytoplasm] + 4 GDP [cytoplasm] + PAS_chr1-3_0209_folding [vacuolar membrane]. PAS_chr1-3_0209_GPI_G6_mature_Direct vacuol transit pathway_Apl6p_Aps3p_Apm3p_Apl5p_Vam3p_Clc1p_Chc1p_Arf1p_Swa2p_Vps1p, no gene assigned.
- 5 H2O [cytoplasm] + 5 ATP [cytoplasm] + PAS_chr1-3_0236_translocate_3 [cytoplasm] => 5 H+ [cytoplasm] + 5 Phosphate [cytoplasm] + 5 ADP [cytoplasm] + PAS_chr1-3_0236 [endoplasmic reticulum]. PAS_chr1-3_0236_Post_translation_PSTA_sec_BIP_NEFS_complex, no gene assigned.
- H2O [cytoplasm] + PAS_chr1-3_0236_translocate_3 [cytoplasm] => PAS_chr1-3_0236 [endoplasmic reticulum] + PAS_chr1-3_0236_sp [endoplasmic reticulum]. PAS_chr1-3_0236_Signal peptidase, no gene assigned.
- PAS_chr1-3_0236_sp [endoplasmic reticulum] => PAS_chr1-3_0236_sp [cytoplasm]. PAS_chr1-3_0236_export sp to cytosol, no gene assigned.
- 8 Ubiquitin_for_Transfer [cytoplasm] + PAS_chr1-3_0236_M9_misf_G5 [endoplasmic reticulum] => 8 Ubiquitin [cytoplasm] + PAS_chr1-3_0236_M9_misf_G6 [cytoplasm]. PAS chr1-3 0236 M9 ERADM sec Sbh1p Sss1p Ssh1p Cdc48p Ubx2p Ufd1p Npl4p complex, no gene assigned.
- PAS_chr1-3_0236_M9_misf_G6 [cytoplasm] => 2 N-Acetyl-D-glucosamine 1-phosphate [cytoplasm] + 7 D-Mannose [endoplasmic reticulum] + PAS_chr1-3_0236_misfolding [cytoplasm]. PAS chr1-3 0236 M9 ERAD sec Dsk2p Rad23p Png1p Uba1p complex, no gene assigned.
- PAS_chr1-3_0236_M8_COP_coated [endoplasmic reticulum] => PAS_chr1-3_0236_M8_COP_coated [cytoplasm]. PAS_chr1-3_0236_M8_COPII_common_ERGLA_Sec12p_Sar1p_Sec23p_Sec24p_Erv29p COPII formation, no gene assigned.
- H2O [cytoplasm] + GTP [cytoplasm] + PAS_chr1-3_0236_M8_COP_coated [cytoplasm] => H+ [cytoplasm] + Phosphate [cytoplasm] + GDP [cytoplasm] + PAS_chr1-3_0236_M8 [Golgi]. PAS_chr1-3_0236_M8_COPII_common_ERGLA_Ypt1p_Uso1p_bug1p_Bet3p_Bet5p_Trs20p_Trs23p_Trs31p_Trs33p COPII fusion, no gene assigned.
- 2 H2O [cytoplasm] + 2 GTP [cytoplasm] + PAS_chr1-3_0236_M8_GNG_G4_mature [Golgi] => 2 H+ [cytoplasm] + 2 Phosphate [cytoplasm] + 2 GDP [cytoplasm] + PAS_chr1-3_0236_M8_GNG_G4_mature_COPI_G1 [cytoplasm]. PAS chr1-3 0236 M8 GNG G4 mature GLER COPI formation Arf1p Gea2p Rer1p Erd2p Cop1p Sec26p Sec27p Sec21p Ret2p Sec28p Ret3p, no gene assigned.
- PAS_chr1-3_0236_M8_GNG_G4_mature_COPI_G1 [cytoplasm] => PAS_chr1-3_0236_mature [endoplasmic reticulum]. PAS chr1-3 0236 M8 GNG G4 mature GLER COPI uncoating and fission Rer1p Ret2p Cop1p Sec27p Sec21p Bet1p, no gene assigned.
- PAS_chr1-3_0236_mature [endoplasmic reticulum] => PAS_chr1-3_0236_folding [endoplasmic reticulum membrane]. PAS_chr1-3_0236_M8_GNG_G4_mature_GLER3_final demand, no gene assigned.
- 17 H2O [cytoplasm] + 17 ATP [cytoplasm] + PAS_chr1-4_0037_translocate_3 [cytoplasm] => 17 H+ [cytoplasm] + 17 Phosphate [cytoplasm] + 17 ADP [cytoplasm] + PAS_chr1-4_0037 [endoplasmic reticulum]. PAS_chr1-4_0037_Post_translation_PSTA_sec_BIP_NEFS_complex, no gene assigned.
- H2O [cytoplasm] + PAS_chr1-4_0037_translocate_3 [cytoplasm] => PAS_chr1-4_0037 [endoplasmic reticulum] + PAS_chr1-4_0037_sp [endoplasmic reticulum]. PAS_chr1-4_0037_Signal peptidase, no gene assigned.
- PAS_chr1-4_0037_sp [endoplasmic reticulum] => PAS_chr1-4_0037_sp [cytoplasm]. PAS_chr1-4_0037_export sp to cytosol, no gene assigned.
- 8 Ubiquitin_for_Transfer [cytoplasm] + PAS_chr1-4_0037_M9_misf_G5 [endoplasmic reticulum] => 8 Ubiquitin [cytoplasm] + PAS_chr1-4_0037_M9_misf_G6 [cytoplasm]. PAS chr1-4 0037 M9 ERADM sec Sbh1p Sss1p Ssh1p Cdc48p Ubx2p Ufd1p Npl4p complex, no gene assigned.
- PAS_chr1-4_0037_M9_misf_G6 [cytoplasm] => 2 N-Acetyl-D-glucosamine 1-phosphate [cytoplasm] + 7 D-Mannose [endoplasmic reticulum] + PAS_chr1-4_0037_misfolding [cytoplasm]. PAS chr1-4 0037 M9 ERAD sec Dsk2p Rad23p Png1p Uba1p complex, no gene assigned.
- PAS_chr1-4_0037_M8_COP_coated [endoplasmic reticulum] => PAS_chr1-4_0037_M8_COP_coated [cytoplasm]. PAS_chr1-4_0037_M8_COPII_common_ERGLA_Sec12p_Sar1p_Sec23p_Sec24p_Erv29p COPII formation, no gene assigned.
- H2O [cytoplasm] + GTP [cytoplasm] + PAS_chr1-4_0037_M8_COP_coated [cytoplasm] => H+ [cytoplasm] + Phosphate [cytoplasm] + GDP [cytoplasm] + PAS_chr1-4_0037_M8 [Golgi]. PAS_chr1-4_0037_M8_COPII_common_ERGLA_Ypt1p_Uso1p_bug1p_Bet3p_Bet5p_Trs20p_Trs23p_Trs31p_Trs33p COPII fusion, no gene assigned.
- 2 H2O [cytoplasm] + 2 GTP [cytoplasm] + PAS_chr1-4_0037_M8_GNG_G4_mature [Golgi] => 2 H+ [cytoplasm] + 2 Phosphate [cytoplasm] + 2 GDP [cytoplasm] + PAS_chr1-4_0037_M8_GNG_G4_mature_COPI_G1 [cytoplasm]. PAS chr1-4 0037 M8 GNG G4 mature GLER COPI formation Arf1p Gea2p Rer1p Erd2p Cop1p Sec26p Sec27p Sec21p Ret2p Sec28p Ret3p, no gene assigned.
- PAS_chr1-4_0037_M8_GNG_G4_mature_COPI_G1 [cytoplasm] => PAS_chr1-4_0037_mature [endoplasmic reticulum]. PAS chr1-4 0037 M8 GNG G4 mature GLER COPI uncoating and fission Rer1p Ret2p Cop1p Sec27p Sec21p Bet1p, no gene assigned.
- PAS_chr1-4_0037_mature [endoplasmic reticulum] => PAS_chr1-4_0037_folding [endoplasmic reticulum membrane]. PAS_chr1-4_0037_M8_GNG_G4_mature_GLER3_final demand, no gene assigned.
- PAS_chr1-4_0037_folding [endoplasmic reticulum membrane] => sec_Mnn2pB_complex [Golgi membrane]. sec_Mnn2pB_complex_formation, no gene assigned.
- PAS_chr1-4_0091_peptide [cytoplasm] => PAS_chr1-4_0091_peptide [mitochondrion]. Importing PAS_chr1-4_0091 into m, no gene assigned.
- PAS_chr1-4_0091_subunit [mitochondrion] => PAS_chr1-4_0091_subunit [cytoplasm]. export PAS_chr1-4_0091 subunit from m, no gene assigned.
- PAS_chr1-4_0091_subunit [mitochondrion] => PAS_chr1-4_0091_subunit [cytoplasm]. export PAS_chr1-4_0091 subunit from m, no gene assigned.
- 12 H2O [cytoplasm] + 12 ATP [cytoplasm] + PAS_chr1-4_0629_translocate_3 [cytoplasm] => 12 H+ [cytoplasm] + 12 Phosphate [cytoplasm] + 12 ADP [cytoplasm] + PAS_chr1-4_0629 [endoplasmic reticulum]. PAS_chr1-4_0629_Post_translation_PSTA_sec_BIP_NEFS_complex, no gene assigned.
- H2O [cytoplasm] + PAS_chr1-4_0629_translocate_3 [cytoplasm] => PAS_chr1-4_0629 [endoplasmic reticulum] + PAS_chr1-4_0629_sp [endoplasmic reticulum]. PAS_chr1-4_0629_Signal peptidase, no gene assigned.
- PAS_chr1-4_0629_sp [endoplasmic reticulum] => PAS_chr1-4_0629_sp [cytoplasm]. PAS_chr1-4_0629_export sp to cytosol, no gene assigned.
- 8 Ubiquitin_for_Transfer [cytoplasm] + PAS_chr1-4_0629_OG_M1_M9_misf_G5 [endoplasmic reticulum] => 8 Ubiquitin [cytoplasm] + PAS_chr1-4_0629_OG_M1_M9_misf_G6 [cytoplasm]. PAS chr1-4 0629 OG M1 M9 ERADM sec Sbh1p Sss1p Ssh1p Cdc48p Ubx2p Ufd1p Npl4p complex, no gene assigned.
- PAS_chr1-4_0629_OG_M1_M9_misf_G6 [cytoplasm] => 4 N-Acetyl-D-glucosamine 1-phosphate [cytoplasm] + 15 D-Mannose [endoplasmic reticulum] + PAS_chr1-4_0629_misfolding [cytoplasm]. PAS chr1-4 0629 OG M1 M9 ERAD sec Dsk2p Rad23p Png1p Uba1p complex, no gene assigned.
- PAS_chr1-4_0629_OG_M1_M8_COP_coated [endoplasmic reticulum] => PAS_chr1-4_0629_OG_M1_M8_COP_coated [cytoplasm]. PAS_chr1-4_0629_OG_M1_M8_COPII_common_ERGLA_Sec12p_Sar1p_Sec23p_Sec24p_Erv29p COPII formation, no gene assigned.
- H2O [cytoplasm] + GTP [cytoplasm] + PAS_chr1-4_0629_OG_M1_M8_COP_coated [cytoplasm] => H+ [cytoplasm] + Phosphate [cytoplasm] + GDP [cytoplasm] + PAS_chr1-4_0629_OG_M1_M8 [Golgi]. PAS_chr1-4_0629_OG_M1_M8_COPII_common_ERGLA_Ypt1p_Uso1p_bug1p_Bet3p_Bet5p_Trs20p_Trs23p_Trs31p_Trs33p COPII fusion, no gene assigned.
- 2 H2O [cytoplasm] + 2 GTP [cytoplasm] + PAS_chr1-4_0629_OG_M1_M8_GNG_G4_GOG_G1_mature [Golgi] => 2 H+ [cytoplasm] + 2 Phosphate [cytoplasm] + 2 GDP [cytoplasm] + PAS_chr1-4_0629_OG_M1_M8_GNG_G4_GOG_G1_mature_COPI_G1 [cytoplasm]. PAS chr1-4 0629 OG M1 M8 GNG G4 GOG G1 mature GLER COPI formation Arf1p Gea2p Rer1p Erd2p Cop1p Sec26p Sec27p Sec21p Ret2p Sec28p Ret3p, no gene assigned.
- PAS_chr1-4_0629_OG_M1_M8_GNG_G4_GOG_G1_mature_COPI_G1 [cytoplasm] => PAS_chr1-4_0629_mature [endoplasmic reticulum]. PAS chr1-4 0629 OG M1 M8 GNG G4 GOG G1 mature GLER COPI uncoating and fission Rer1p Ret2p Cop1p Sec27p Sec21p Bet1p, no gene assigned.
- PAS_chr1-4_0629_mature [endoplasmic reticulum] => PAS_chr1-4_0629_folding [endoplasmic reticulum membrane]. PAS_chr1-4_0629_OG_M1_M8_GNG_G4_GOG_G1_mature_GLER3_final demand, no gene assigned.
- PAS_chr2-1_0039_peptide [cytoplasm] => PAS_chr2-1_0039_peptide [vacuole]. Importing PAS_chr2-1_0039 into v, no gene assigned.
- PAS_chr2-1_0039_subunit [vacuole] => PAS_chr2-1_0039_subunit [cytoplasm]. export PAS_chr2-1_0039 subunit from v, no gene assigned.
- PAS_chr2-1_0039_subunit [vacuole] => PAS_chr2-1_0039_subunit [cytoplasm]. export PAS_chr2-1_0039 subunit from v, no gene assigned.
- 8 H2O [cytoplasm] + 8 ATP [cytoplasm] + PAS_chr2-1_0287_translocate_3 [cytoplasm] => 8 H+ [cytoplasm] + 8 Phosphate [cytoplasm] + 8 ADP [cytoplasm] + PAS_chr2-1_0287 [endoplasmic reticulum]. PAS_chr2-1_0287_Post_translation_PSTA_sec_BIP_NEFS_complex, no gene assigned.
- H2O [cytoplasm] + PAS_chr2-1_0287_translocate_3 [cytoplasm] => PAS_chr2-1_0287 [endoplasmic reticulum] + PAS_chr2-1_0287_sp [endoplasmic reticulum]. PAS_chr2-1_0287_Signal peptidase, no gene assigned.
- PAS_chr2-1_0287_sp [endoplasmic reticulum] => PAS_chr2-1_0287_sp [cytoplasm]. PAS_chr2-1_0287_export sp to cytosol, no gene assigned.
- 8 Ubiquitin_for_Transfer [cytoplasm] + PAS_chr2-1_0287_OG_M1_M9_misf_G5 [endoplasmic reticulum] => 8 Ubiquitin [cytoplasm] + PAS_chr2-1_0287_OG_M1_M9_misf_G6 [cytoplasm]. PAS chr2-1 0287 OG M1 M9 ERADM sec Sbh1p Sss1p Ssh1p Cdc48p Ubx2p Ufd1p Npl4p complex, no gene assigned.
- PAS_chr2-1_0287_OG_M1_M9_misf_G6 [cytoplasm] => 2 N-Acetyl-D-glucosamine 1-phosphate [cytoplasm] + 8 D-Mannose [endoplasmic reticulum] + PAS_chr2-1_0287_misfolding [cytoplasm]. PAS chr2-1 0287 OG M1 M9 ERAD sec Dsk2p Rad23p Png1p Uba1p complex, no gene assigned.
- PAS_chr2-1_0287_OG_M1_M8_COP_coated [endoplasmic reticulum] => PAS_chr2-1_0287_OG_M1_M8_COP_coated [cytoplasm]. PAS_chr2-1_0287_OG_M1_M8_COPII_common_ERGLA_Sec12p_Sar1p_Sec23p_Sec24p_Erv29p COPII formation, no gene assigned.
- H2O [cytoplasm] + GTP [cytoplasm] + PAS_chr2-1_0287_OG_M1_M8_COP_coated [cytoplasm] => H+ [cytoplasm] + Phosphate [cytoplasm] + GDP [cytoplasm] + PAS_chr2-1_0287_OG_M1_M8 [Golgi]. PAS_chr2-1_0287_OG_M1_M8_COPII_common_ERGLA_Ypt1p_Uso1p_bug1p_Bet3p_Bet5p_Trs20p_Trs23p_Trs31p_Trs33p COPII fusion, no gene assigned.
- 2 H2O [cytoplasm] + 2 GTP [cytoplasm] + PAS_chr2-1_0287_OG_M1_M8_GNG_G4_GOG_G1_mature [Golgi] => 2 H+ [cytoplasm] + 2 Phosphate [cytoplasm] + 2 GDP [cytoplasm] + PAS_chr2-1_0287_OG_M1_M8_GNG_G4_GOG_G1_mature_COPI_G1 [cytoplasm]. PAS chr2-1 0287 OG M1 M8 GNG G4 GOG G1 mature GLER COPI formation Arf1p Gea2p Rer1p Erd2p Cop1p Sec26p Sec27p Sec21p Ret2p Sec28p Ret3p, no gene assigned.
- PAS_chr2-1_0287_OG_M1_M8_GNG_G4_GOG_G1_mature_COPI_G1 [cytoplasm] => PAS_chr2-1_0287_mature [endoplasmic reticulum]. PAS chr2-1 0287 OG M1 M8 GNG G4 GOG G1 mature GLER COPI uncoating and fission Rer1p Ret2p Cop1p Sec27p Sec21p Bet1p, no gene assigned.
- PAS_chr2-1_0287_mature [endoplasmic reticulum] => PAS_chr2-1_0287_folding [endoplasmic reticulum membrane]. PAS_chr2-1_0287_OG_M1_M8_GNG_G4_GOG_G1_mature_GLER3_final demand, no gene assigned.
- 14 H2O [cytoplasm] + 14 ATP [cytoplasm] + PAS_chr2-1_0379_translocate_3 [cytoplasm] => 14 H+ [cytoplasm] + 14 Phosphate [cytoplasm] + 14 ADP [cytoplasm] + PAS_chr2-1_0379 [endoplasmic reticulum]. PAS_chr2-1_0379_Post_translation_PSTA_sec_BIP_NEFS_complex, no gene assigned.
- H2O [cytoplasm] + PAS_chr2-1_0379_translocate_3 [cytoplasm] => PAS_chr2-1_0379 [endoplasmic reticulum] + PAS_chr2-1_0379_sp [endoplasmic reticulum]. PAS_chr2-1_0379_Signal peptidase, no gene assigned.
- PAS_chr2-1_0379_sp [endoplasmic reticulum] => PAS_chr2-1_0379_sp [cytoplasm]. PAS_chr2-1_0379_export sp to cytosol, no gene assigned.
- 8 Ubiquitin_for_Transfer [cytoplasm] + PAS_chr2-1_0379_M9_misf_G5 [endoplasmic reticulum] => 8 Ubiquitin [cytoplasm] + PAS_chr2-1_0379_M9_misf_G6 [cytoplasm]. PAS_chr2-1_0379_M9_Survaliancecplx formation of misfoled protein_Yos9p_Hrd1p_Hrd3p, no gene assigned.
- PAS_chr2-1_0379_M9_misf_G6 [cytoplasm] => 4 N-Acetyl-D-glucosamine 1-phosphate [cytoplasm] + 14 D-Mannose [endoplasmic reticulum] + PAS_chr2-1_0379_misfolding [cytoplasm]. PAS chr2-1 0379 M9 ERAD sec Dsk2p Rad23p Png1p Uba1p complex, no gene assigned.
- PAS_chr2-1_0379_M8_COP_coated [endoplasmic reticulum] => PAS_chr2-1_0379_M8_COP_coated [cytoplasm]. PAS_chr2-1_0379_M8_COPII_common_ERGLA_Sec12p_Sar1p_Sec23p_Sec24p_Erv29p COPII formation, no gene assigned.
- H2O [cytoplasm] + GTP [cytoplasm] + PAS_chr2-1_0379_M8_COP_coated [cytoplasm] => H+ [cytoplasm] + Phosphate [cytoplasm] + GDP [cytoplasm] + PAS_chr2-1_0379_M8 [Golgi]. PAS_chr2-1_0379_M8_COPII_common_ERGLA_Ypt1p_Uso1p_Bet3p_Bet5p_Trs20p_Trs23p_Trs31p_Trs33p COPII fusion, no gene assigned.
- 2 H2O [cytoplasm] + 2 GTP [cytoplasm] + PAS_chr2-1_0379_M8_GNG_G4_mature [Golgi] => 2 H+ [cytoplasm] + 2 Phosphate [cytoplasm] + 2 GDP [cytoplasm] + PAS_chr2-1_0379_M8_GNG_G4_mature_COPI_G1 [cytoplasm]. PAS chr2-1 0379 M8 GNG G4 mature GLER COPI formation Arf1p Gea2p Rer1p Erd2p Cop1p Sec26p Sec27p Sec21p Ret2p Sec28p Ret3p, no gene assigned.
- PAS_chr2-1_0379_M8_GNG_G4_mature_COPI_G1 [cytoplasm] => PAS_chr2-1_0379_mature [endoplasmic reticulum]. PAS chr2-1 0379 M8 GNG G4 mature GLER COPI uncoating and fission Rer1p Ret2p Cop1p Sec27p Sec21p Bet1p, no gene assigned.
- PAS_chr2-1_0379_mature [endoplasmic reticulum] => PAS_chr2-1_0379_folding [endoplasmic reticulum membrane]. PAS_chr2-1_0379_M8_GNG_G4_mature_GLER3_final demand, no gene assigned.
- 15 H2O [cytoplasm] + 15 ATP [cytoplasm] + PAS_chr2-1_0417_translocate_3 [cytoplasm] => 15 H+ [cytoplasm] + 15 Phosphate [cytoplasm] + 15 ADP [cytoplasm] + PAS_chr2-1_0417 [endoplasmic reticulum]. PAS_chr2-1_0417_Post_translation_PSTA_sec_BIP_NEFS_complex, no gene assigned.
- H2O [cytoplasm] + PAS_chr2-1_0417_translocate_3 [cytoplasm] => PAS_chr2-1_0417 [endoplasmic reticulum] + PAS_chr2-1_0417_sp [endoplasmic reticulum]. PAS_chr2-1_0417_Signal peptidase, no gene assigned.
- PAS_chr2-1_0417_sp [endoplasmic reticulum] => PAS_chr2-1_0417_sp [cytoplasm]. PAS_chr2-1_0417_export sp to cytosol, no gene assigned.
- 8 Ubiquitin_for_Transfer [cytoplasm] + PAS_chr2-1_0417_OG_M1_M9_misf_G5 [endoplasmic reticulum] => 8 Ubiquitin [cytoplasm] + PAS_chr2-1_0417_OG_M1_M9_misf_G6 [cytoplasm]. PAS chr2-1 0417 OG M1 M9 ERADM sec Sbh1p Sss1p Ssh1p Cdc48p Ubx2p Ufd1p Npl4p complex, no gene assigned.
- PAS_chr2-1_0417_OG_M1_M9_misf_G6 [cytoplasm] => 4 N-Acetyl-D-glucosamine 1-phosphate [cytoplasm] + 15 D-Mannose [endoplasmic reticulum] + PAS_chr2-1_0417_misfolding [cytoplasm]. PAS chr2-1 0417 OG M1 M9 ERAD sec Dsk2p Rad23p Png1p Uba1p complex, no gene assigned.
- PAS_chr2-1_0417_OG_M1_M8_COP_coated [endoplasmic reticulum] => PAS_chr2-1_0417_OG_M1_M8_COP_coated [cytoplasm]. PAS_chr2-1_0417_OG_M1_M8_COPII_common_ERGLA_Sec12p_Sar1p_Sec23p_Sec24p_Erv29p COPII formation, no gene assigned.
- H2O [cytoplasm] + GTP [cytoplasm] + PAS_chr2-1_0417_OG_M1_M8_COP_coated [cytoplasm] => H+ [cytoplasm] + Phosphate [cytoplasm] + GDP [cytoplasm] + PAS_chr2-1_0417_OG_M1_M8 [Golgi]. PAS_chr2-1_0417_OG_M1_M8_COPII_common_ERGLA_Ypt1p_Uso1p_bug1p_Bet3p_Bet5p_Trs20p_Trs23p_Trs31p_Trs33p COPII fusion, no gene assigned.
- 2 H2O [cytoplasm] + 2 GTP [cytoplasm] + PAS_chr2-1_0417_OG_M1_M8_GNG_G4_GOG_G1_mature [Golgi] => 2 H+ [cytoplasm] + 2 Phosphate [cytoplasm] + 2 GDP [cytoplasm] + PAS_chr2-1_0417_OG_M1_M8_GNG_G4_GOG_G1_mature_COPI_G1 [cytoplasm]. PAS chr2-1 0417 OG M1 M8 GNG G4 GOG G1 mature GLER COPI formation Arf1p Gea2p Rer1p Erd2p Cop1p Sec26p Sec27p Sec21p Ret2p Sec28p Ret3p, no gene assigned.
- PAS_chr2-1_0417_OG_M1_M8_GNG_G4_GOG_G1_mature_COPI_G1 [cytoplasm] => PAS_chr2-1_0417_mature [endoplasmic reticulum]. PAS chr2-1 0417 OG M1 M8 GNG G4 GOG G1 mature GLER COPI uncoating and fission Rer1p Ret2p Cop1p Sec27p Sec21p Bet1p, no gene assigned.
- PAS_chr2-1_0417_mature [endoplasmic reticulum] => PAS_chr2-1_0417_folding [endoplasmic reticulum membrane]. PAS_chr2-1_0417_OG_M1_M8_GNG_G4_GOG_G1_mature_GLER3_final demand, no gene assigned.
- 5 H2O [cytoplasm] + 5 ATP [cytoplasm] + PAS_chr2-1_0433_translocate_3 [cytoplasm] => 5 H+ [cytoplasm] + 5 Phosphate [cytoplasm] + 5 ADP [cytoplasm] + PAS_chr2-1_0433 [endoplasmic reticulum]. PAS_chr2-1_0433_Post_translation_PSTA_sec_BIP_NEFS_complex, no gene assigned.
- H2O [cytoplasm] + PAS_chr2-1_0433_translocate_3 [cytoplasm] => PAS_chr2-1_0433 [endoplasmic reticulum] + PAS_chr2-1_0433_sp [endoplasmic reticulum]. PAS_chr2-1_0433_Signal peptidase, no gene assigned.
- PAS_chr2-1_0433_sp [endoplasmic reticulum] => PAS_chr2-1_0433_sp [cytoplasm]. PAS_chr2-1_0433_export sp to cytosol, no gene assigned.
- 8 Ubiquitin_for_Transfer [cytoplasm] + PAS_chr2-1_0433_misf_G5 [endoplasmic reticulum] => 8 Ubiquitin [cytoplasm] + PAS_chr2-1_0433_misf_G6 [cytoplasm]. PAS_chr2-1_0433_ERADM_sec_Sbh1p_Sss1p_Ssh1p_Cdc48p_Ubx2p_Ufd1p_Npl4p_complex, no gene assigned.
- PAS_chr2-1_0433_COP_coated [endoplasmic reticulum] => PAS_chr2-1_0433_COP_coated [cytoplasm]. PAS_chr2-1_0433_COPII_common_ERGLA_Sec12p_Sar1p_Sec23p_Sec24p_Erv29p COPII formation, no gene assigned.
- H2O [cytoplasm] + GTP [cytoplasm] + PAS_chr2-1_0433_COP_coated [cytoplasm] => H+ [cytoplasm] + Phosphate [cytoplasm] + GDP [cytoplasm] + PAS_chr2-1_0433 [Golgi]. PAS_chr2-1_0433_COPII_common_ERGLA_Ypt1p_Uso1p_bug1p_Bet3p_Bet5p_Trs20p_Trs23p_Trs31p_Trs33p COPII fusion, no gene assigned.
- 2 H2O [cytoplasm] + 2 GTP [cytoplasm] + PAS_chr2-1_0433_mature [Golgi] => 2 H+ [cytoplasm] + 2 Phosphate [cytoplasm] + 2 GDP [cytoplasm] + PAS_chr2-1_0433_mature_COPI_G1 [cytoplasm]. PAS chr2-1 0433 mature GLER COPI formation Arf1p Gea2p Rer1p Erd2p Cop1p Sec26p Sec27p Sec21p Ret2p Sec28p Ret3p, no gene assigned.
- PAS_chr2-1_0433_mature_COPI_G1 [cytoplasm] => PAS_chr2-1_0433_mature [endoplasmic reticulum]. PAS chr2-1 0433 mature GLER COPI uncoating and fission Rer1p Ret2p Cop1p Sec27p Sec21p Bet1p, no gene assigned.
- PAS_chr2-1_0433_mature [endoplasmic reticulum] => PAS_chr2-1_0433_folding [endoplasmic reticulum membrane]. PAS_chr2-1_0433_mature_GLER3_final demand, no gene assigned.
- 6 H2O [cytoplasm] + 6 ATP [cytoplasm] + PAS_chr2-1_0546_translocate_3 [cytoplasm] => 6 H+ [cytoplasm] + 6 Phosphate [cytoplasm] + 6 ADP [cytoplasm] + PAS_chr2-1_0546 [endoplasmic reticulum]. PAS_chr2-1_0546_Post_translation_PSTA_sec_BIP_NEFS_complex, no gene assigned.
- H2O [cytoplasm] + PAS_chr2-1_0546_translocate_3 [cytoplasm] => PAS_chr2-1_0546 [endoplasmic reticulum] + PAS_chr2-1_0546_sp [endoplasmic reticulum]. PAS_chr2-1_0546_Signal peptidase, no gene assigned.
- PAS_chr2-1_0546_sp [endoplasmic reticulum] => PAS_chr2-1_0546_sp [cytoplasm]. PAS_chr2-1_0546_export sp to cytosol, no gene assigned.
- 8 Ubiquitin_for_Transfer [cytoplasm] + PAS_chr2-1_0546_misf_G5 [endoplasmic reticulum] => 8 Ubiquitin [cytoplasm] + PAS_chr2-1_0546_misf_G6 [cytoplasm]. PAS_chr2-1_0546_ERADM_sec_Sbh1p_Sss1p_Ssh1p_Cdc48p_Ubx2p_Ufd1p_Npl4p_complex, no gene assigned.
- PAS_chr2-1_0546_COP_coated [endoplasmic reticulum] => PAS_chr2-1_0546_COP_coated [cytoplasm]. PAS_chr2-1_0546_COPII_common_ERGLA_Sec12p_Sar1p_Sec23p_Sec24p_Erv29p COPII formation, no gene assigned.
- H2O [cytoplasm] + GTP [cytoplasm] + PAS_chr2-1_0546_COP_coated [cytoplasm] => H+ [cytoplasm] + Phosphate [cytoplasm] + GDP [cytoplasm] + PAS_chr2-1_0546 [Golgi]. PAS_chr2-1_0546_COPII_common_ERGLA_Ypt1p_Uso1p_bug1p_Bet3p_Bet5p_Trs20p_Trs23p_Trs31p_Trs33p COPII fusion, no gene assigned.
- 2 H2O [cytoplasm] + 2 GTP [cytoplasm] + PAS_chr2-1_0546_mature [Golgi] => 2 H+ [cytoplasm] + 2 Phosphate [cytoplasm] + 2 GDP [cytoplasm] + PAS_chr2-1_0546_mature_COPI_G1 [cytoplasm]. PAS chr2-1 0546 mature GLER COPI formation Arf1p Gea2p Rer1p Erd2p Cop1p Sec26p Sec27p Sec21p Ret2p Sec28p Ret3p, no gene assigned.
- PAS_chr2-1_0546_mature_COPI_G1 [cytoplasm] => PAS_chr2-1_0546_mature [endoplasmic reticulum]. PAS chr2-1 0546 mature GLER COPI uncoating and fission Rer1p Ret2p Cop1p Sec27p Sec21p Bet1p, no gene assigned.
- PAS_chr2-1_0546_mature [endoplasmic reticulum] => PAS_chr2-1_0546_folding [endoplasmic reticulum membrane]. PAS_chr2-1_0546_mature_GLER3_final demand, no gene assigned.
- 6 H2O [cytoplasm] + 6 ATP [cytoplasm] + PAS_chr2-1_0564_translocate_3 [cytoplasm] => 6 H+ [cytoplasm] + 6 Phosphate [cytoplasm] + 6 ADP [cytoplasm] + PAS_chr2-1_0564 [endoplasmic reticulum]. PAS_chr2-1_0564_Post_translation_PSTA_sec_BIP_NEFS_complex, no gene assigned.
- H2O [cytoplasm] + PAS_chr2-1_0564_translocate_3 [cytoplasm] => PAS_chr2-1_0564 [endoplasmic reticulum] + PAS_chr2-1_0564_sp [endoplasmic reticulum]. PAS_chr2-1_0564_Signal peptidase, no gene assigned.
- PAS_chr2-1_0564_sp [endoplasmic reticulum] => PAS_chr2-1_0564_sp [cytoplasm]. PAS_chr2-1_0564_export sp to cytosol, no gene assigned.
- 8 Ubiquitin_for_Transfer [cytoplasm] + PAS_chr2-1_0564_misf_G5 [endoplasmic reticulum] => 8 Ubiquitin [cytoplasm] + PAS_chr2-1_0564_misf_G6 [cytoplasm]. PAS_chr2-1_0564_ERADM_sec_Sbh1p_Sss1p_Ssh1p_Cdc48p_Ubx2p_Ufd1p_Npl4p_complex, no gene assigned.
- PAS_chr2-1_0564_COP_coated [endoplasmic reticulum] => PAS_chr2-1_0564_COP_coated [cytoplasm]. PAS_chr2-1_0564_COPII_common_ERGLA_Sec12p_Sar1p_Sec23p_Sec24p_Erv29p COPII formation, no gene assigned.
- H2O [cytoplasm] + GTP [cytoplasm] + PAS_chr2-1_0564_COP_coated [cytoplasm] => H+ [cytoplasm] + Phosphate [cytoplasm] + GDP [cytoplasm] + PAS_chr2-1_0564 [Golgi]. PAS_chr2-1_0564_COPII_common_ERGLA_Ypt1p_Uso1p_bug1p_Bet3p_Bet5p_Trs20p_Trs23p_Trs31p_Trs33p COPII fusion, no gene assigned.
- 2 H2O [cytoplasm] + 2 GTP [cytoplasm] + PAS_chr2-1_0564_mature [Golgi] => 2 H+ [cytoplasm] + 2 Phosphate [cytoplasm] + 2 GDP [cytoplasm] + PAS_chr2-1_0564_mature_COPI_G1 [cytoplasm]. PAS chr2-1 0564 mature GLER COPI formation Arf1p Gea2p Rer1p Erd2p Cop1p Sec26p Sec27p Sec21p Ret2p Sec28p Ret3p, no gene assigned.
- PAS_chr2-1_0564_mature_COPI_G1 [cytoplasm] => PAS_chr2-1_0564_mature [endoplasmic reticulum]. PAS chr2-1 0564 mature GLER COPI uncoating and fission Rer1p Ret2p Cop1p Sec27p Sec21p Bet1p, no gene assigned.
- PAS_chr2-1_0564_mature [endoplasmic reticulum] => PAS_chr2-1_0564_folding [endoplasmic reticulum membrane]. PAS_chr2-1_0564_mature_GLER3_final demand, no gene assigned.
- 11 H2O [cytoplasm] + 11 ATP [cytoplasm] + PAS_chr2-1_0572_translocate_3 [cytoplasm] => 11 H+ [cytoplasm] + 11 Phosphate [cytoplasm] + 11 ADP [cytoplasm] + PAS_chr2-1_0572 [endoplasmic reticulum]. PAS_chr2-1_0572_Post_translation_PSTA_sec_BIP_NEFS_complex, no gene assigned.
- H2O [cytoplasm] + PAS_chr2-1_0572_translocate_3 [cytoplasm] => PAS_chr2-1_0572 [endoplasmic reticulum] + PAS_chr2-1_0572_sp [endoplasmic reticulum]. PAS_chr2-1_0572_Signal peptidase, no gene assigned.
- PAS_chr2-1_0572_sp [endoplasmic reticulum] => PAS_chr2-1_0572_sp [cytoplasm]. PAS_chr2-1_0572_export sp to cytosol, no gene assigned.
- 8 Ubiquitin_for_Transfer [cytoplasm] + PAS_chr2-1_0572_M9_misf_G5 [endoplasmic reticulum] => 8 Ubiquitin [cytoplasm] + PAS_chr2-1_0572_M9_misf_G6 [cytoplasm]. PAS_chr2-1_0572_M9_Survaliancecplx formation of misfoled protein_Yos9p_Hrd1p_Hrd3p, no gene assigned.
- PAS_chr2-1_0572_M9_misf_G6 [cytoplasm] => 2 N-Acetyl-D-glucosamine 1-phosphate [cytoplasm] + 7 D-Mannose [endoplasmic reticulum] + PAS_chr2-1_0572_misfolding [cytoplasm]. PAS chr2-1 0572 M9 ERAD sec Dsk2p Rad23p Png1p Uba1p complex, no gene assigned.
- PAS_chr2-1_0572_M8_COP_coated [endoplasmic reticulum] => PAS_chr2-1_0572_M8_COP_coated [cytoplasm]. PAS_chr2-1_0572_M8_COPII_common_ERGLA_Sec12p_Sar1p_Sec23p_Sec24p_Erv29p COPII formation, no gene assigned.
- H2O [cytoplasm] + GTP [cytoplasm] + PAS_chr2-1_0572_M8_COP_coated [cytoplasm] => H+ [cytoplasm] + Phosphate [cytoplasm] + GDP [cytoplasm] + PAS_chr2-1_0572_M8 [Golgi]. PAS_chr2-1_0572_M8_COPII_common_ERGLA_Ypt1p_Uso1p_Bet3p_Bet5p_Trs20p_Trs23p_Trs31p_Trs33p COPII fusion, no gene assigned.
- 2 H2O [cytoplasm] + 2 GTP [cytoplasm] + PAS_chr2-1_0572_M8_GNG_G4_mature [Golgi] => 2 H+ [cytoplasm] + 2 Phosphate [cytoplasm] + 2 GDP [cytoplasm] + PAS_chr2-1_0572_M8_GNG_G4_mature_COPI_G1 [cytoplasm]. PAS chr2-1 0572 M8 GNG G4 mature GLER COPI formation Arf1p Gea2p Rer1p Erd2p Cop1p Sec26p Sec27p Sec21p Ret2p Sec28p Ret3p, no gene assigned.
- PAS_chr2-1_0572_M8_GNG_G4_mature_COPI_G1 [cytoplasm] => PAS_chr2-1_0572_mature [endoplasmic reticulum]. PAS chr2-1 0572 M8 GNG G4 mature GLER COPI uncoating and fission Rer1p Ret2p Cop1p Sec27p Sec21p Bet1p, no gene assigned.
- PAS_chr2-1_0572_mature [endoplasmic reticulum] => PAS_chr2-1_0572_folding [endoplasmic reticulum membrane]. PAS_chr2-1_0572_M8_GNG_G4_mature_GLER3_final demand, no gene assigned.
- PAS_chr2-2_0415_folding [cytoplasm] + PAS_chr3_0122_folding [cytoplasm] + PAS_chr2-1_0788_folding [cytoplasm] + PAS_FragB_0027_folding [Golgi] + PAS_chr2-2_0350_folding [vacuolar membrane] + PAS_chr2-1_0572_folding [endoplasmic reticulum membrane] + PAS_FragB_0049_folding [cytoplasm] => sec_Vps4p_Vps27p_Apl6p_Aps3p_Apm3p_Apl5p_Vam3p_complex [cytoplasm]. sec_Vps4p_Vps27p_Apl6p_Aps3p_Apm3p_Apl5p_Vam3p_complex_formation, no gene assigned.
- 4 H2O [cytoplasm] + 4 ATP [cytoplasm] + PAS_chr2-1_0589_translocate_3 [cytoplasm] => 4 H+ [cytoplasm] + 4 Phosphate [cytoplasm] + 4 ADP [cytoplasm] + PAS_chr2-1_0589 [endoplasmic reticulum]. PAS_chr2-1_0589_Post_translation_PSTA_sec_BIP_NEFS_complex, no gene assigned.
- H2O [cytoplasm] + PAS_chr2-1_0589_translocate_3 [cytoplasm] => PAS_chr2-1_0589 [endoplasmic reticulum] + PAS_chr2-1_0589_sp [endoplasmic reticulum]. PAS_chr2-1_0589_Signal peptidase, no gene assigned.
- PAS_chr2-1_0589_sp [endoplasmic reticulum] => PAS_chr2-1_0589_sp [cytoplasm]. PAS_chr2-1_0589_export sp to cytosol, no gene assigned.
- 8 Ubiquitin_for_Transfer [cytoplasm] + PAS_chr2-1_0589_M9_misf_G5 [endoplasmic reticulum] => 8 Ubiquitin [cytoplasm] + PAS_chr2-1_0589_M9_misf_G6 [cytoplasm]. PAS chr2-1 0589 M9 ERADM sec Sbh1p Sss1p Ssh1p Cdc48p Ubx2p Ufd1p Npl4p complex, no gene assigned.
- PAS_chr2-1_0589_M9_misf_G6 [cytoplasm] => 2 N-Acetyl-D-glucosamine 1-phosphate [cytoplasm] + 7 D-Mannose [endoplasmic reticulum] + PAS_chr2-1_0589_misfolding [cytoplasm]. PAS chr2-1 0589 M9 ERAD sec Dsk2p Rad23p Png1p Uba1p complex, no gene assigned.
- PAS_chr2-1_0589_M8_COP_coated [endoplasmic reticulum] => PAS_chr2-1_0589_M8_COP_coated [cytoplasm]. PAS_chr2-1_0589_M8_COPII_common_ERGLA_Sec12p_Sar1p_Sec23p_Sec24p_Erv29p COPII formation, no gene assigned.
- H2O [cytoplasm] + GTP [cytoplasm] + PAS_chr2-1_0589_M8_COP_coated [cytoplasm] => H+ [cytoplasm] + Phosphate [cytoplasm] + GDP [cytoplasm] + PAS_chr2-1_0589_M8 [Golgi]. PAS_chr2-1_0589_M8_COPII_common_ERGLA_Ypt1p_Uso1p_bug1p_Bet3p_Bet5p_Trs20p_Trs23p_Trs31p_Trs33p COPII fusion, no gene assigned.
- 2 H2O [cytoplasm] + 2 GTP [cytoplasm] + PAS_chr2-1_0589_M8_GNG_G4_mature [Golgi] => 2 H+ [cytoplasm] + 2 Phosphate [cytoplasm] + 2 GDP [cytoplasm] + PAS_chr2-1_0589_M8_GNG_G4_mature_COPI_G1 [cytoplasm]. PAS chr2-1 0589 M8 GNG G4 mature GLER COPI formation Arf1p Gea2p Rer1p Erd2p Cop1p Sec26p Sec27p Sec21p Ret2p Sec28p Ret3p, no gene assigned.
- PAS_chr2-1_0589_M8_GNG_G4_mature_COPI_G1 [cytoplasm] => PAS_chr2-1_0589_mature [endoplasmic reticulum]. PAS chr2-1 0589 M8 GNG G4 mature GLER COPI uncoating and fission Rer1p Ret2p Cop1p Sec27p Sec21p Bet1p, no gene assigned.
- PAS_chr2-1_0589_mature [endoplasmic reticulum] => PAS_chr2-1_0589_folding [endoplasmic reticulum membrane]. PAS_chr2-1_0589_M8_GNG_G4_mature_GLER3_final demand, no gene assigned.
- H2O [cytoplasm] + PAS_chr2-1_0633_translocate_3 [cytoplasm] => PAS_chr2-1_0633 [endoplasmic reticulum] + PAS_chr2-1_0633_sp [endoplasmic reticulum]. PAS_chr2-1_0633 Signal peptidase, no gene assigned.
- PAS_chr2-1_0633_sp [endoplasmic reticulum] => PAS_chr2-1_0633_sp [cytoplasm]. PAS_chr2-1_0633_export sp to cytosol, no gene assigned.
- 8 Ubiquitin_for_Transfer [cytoplasm] + PAS_chr2-1_0633_misf_G5 [endoplasmic reticulum] => 8 Ubiquitin [cytoplasm] + PAS_chr2-1_0633_misf_G6 [cytoplasm]. PAS_chr2-1_0633_Survaliancecplx formation of misfoled protein_Yos9p_Hrd1p_Hrd3p, no gene assigned.
- PAS_chr2-1_0633_COP_coated [endoplasmic reticulum] => PAS_chr2-1_0633_COP_coated [cytoplasm]. PAS_chr2-1_0633_COPII_common_ERGLA_Sec12p_Sar1p_Sec23p_Sec24p_Erv29p COPII formation, no gene assigned.
- H2O [cytoplasm] + GTP [cytoplasm] + PAS_chr2-1_0633_COP_coated [cytoplasm] => H+ [cytoplasm] + Phosphate [cytoplasm] + GDP [cytoplasm] + PAS_chr2-1_0633 [Golgi]. PAS_chr2-1_0633_COPII_common_ERGLA_Ypt1p_Uso1p_Bet3p_Bet5p_Trs20p_Trs23p_Trs31p_Trs33p COPII fusion, no gene assigned.
- 2 H2O [cytoplasm] + 2 GTP [cytoplasm] + PAS_chr2-1_0633_mature [Golgi] => 2 H+ [cytoplasm] + 2 Phosphate [cytoplasm] + 2 GDP [cytoplasm] + PAS_chr2-1_0633_mature_COPI_G1 [cytoplasm]. PAS chr2-1 0633 mature GLER COPI formation Arf1p Gea2p Rer1p Erd2p Cop1p Sec26p Sec27p Sec21p Ret2p Sec28p Ret3p, no gene assigned.
- PAS_chr2-1_0633_mature_COPI_G1 [cytoplasm] => PAS_chr2-1_0633_mature [endoplasmic reticulum]. PAS chr2-1 0633 mature GLER COPI uncoating and fission Rer1p Ret2p Cop1p Sec27p Sec21p Bet1p, no gene assigned.
- PAS_chr2-1_0633_mature [endoplasmic reticulum] => PAS_chr2-1_0633_folding [endoplasmic reticulum membrane]. PAS_chr2-1_0633_mature_GLER3_final demand, no gene assigned.
- H2O [cytoplasm] + PAS_chr2-1_0636_translocate_3 [cytoplasm] => PAS_chr2-1_0636 [endoplasmic reticulum] + PAS_chr2-1_0636_sp [endoplasmic reticulum]. PAS_chr2-1_0636 Signal peptidase, no gene assigned.
- PAS_chr2-1_0636_sp [endoplasmic reticulum] => PAS_chr2-1_0636_sp [cytoplasm]. PAS_chr2-1_0636_export sp to cytosol, no gene assigned.
- 8 Ubiquitin_for_Transfer [cytoplasm] + PAS_chr2-1_0636_M9_misf_G5 [endoplasmic reticulum] => 8 Ubiquitin [cytoplasm] + PAS_chr2-1_0636_M9_misf_G6 [cytoplasm]. PAS chr2-1 0636 M9 ERADM sec Sbh1p Sss1p Ssh1p Cdc48p Ubx2p Ufd1p Npl4p complex, no gene assigned.
- PAS_chr2-1_0636_M9_misf_G6 [cytoplasm] => 2 N-Acetyl-D-glucosamine 1-phosphate [cytoplasm] + 7 D-Mannose [endoplasmic reticulum] + PAS_chr2-1_0636_misfolding [cytoplasm]. PAS chr2-1 0636 M9 ERAD sec Dsk2p Rad23p Png1p Uba1p complex, no gene assigned.
- PAS_chr2-1_0636_M8_COP_coated [endoplasmic reticulum] => PAS_chr2-1_0636_M8_COP_coated [cytoplasm]. PAS_chr2-1_0636_M8_COPII_common_ERGLA_Sec12p_Sar1p_Sec23p_Sec24p_Erv29p COPII formation, no gene assigned.
- H2O [cytoplasm] + GTP [cytoplasm] + PAS_chr2-1_0636_M8_COP_coated [cytoplasm] => H+ [cytoplasm] + Phosphate [cytoplasm] + GDP [cytoplasm] + PAS_chr2-1_0636_M8 [Golgi]. PAS_chr2-1_0636_M8_COPII_common_ERGLA_Ypt1p_Uso1p_bug1p_Bet3p_Bet5p_Trs20p_Trs23p_Trs31p_Trs33p COPII fusion, no gene assigned.
- 2 H2O [cytoplasm] + 2 GTP [cytoplasm] + PAS_chr2-1_0636_M8_GNG_G4_mature [Golgi] => 2 H+ [cytoplasm] + 2 Phosphate [cytoplasm] + 2 GDP [cytoplasm] + PAS_chr2-1_0636_M8_GNG_G4_mature_COPI_G1 [cytoplasm]. PAS chr2-1 0636 M8 GNG G4 mature GLER COPI formation Arf1p Gea2p Rer1p Erd2p Cop1p Sec26p Sec27p Sec21p Ret2p Sec28p Ret3p, no gene assigned.
- PAS_chr2-1_0636_M8_GNG_G4_mature_COPI_G1 [cytoplasm] => PAS_chr2-1_0636_mature [endoplasmic reticulum]. PAS chr2-1 0636 M8 GNG G4 mature GLER COPI uncoating and fission Rer1p Ret2p Cop1p Sec27p Sec21p Bet1p, no gene assigned.
- PAS_chr2-1_0636_mature [endoplasmic reticulum] => PAS_chr2-1_0636_folding [endoplasmic reticulum membrane]. PAS_chr2-1_0636_M8_GNG_G4_mature_GLER3_final demand, no gene assigned.
- 7 H2O [cytoplasm] + 7 ATP [cytoplasm] + PAS_chr2-1_0644_translocate_3 [cytoplasm] => 7 H+ [cytoplasm] + 7 Phosphate [cytoplasm] + 7 ADP [cytoplasm] + PAS_chr2-1_0644 [endoplasmic reticulum]. PAS_chr2-1_0644_Post_translation_PSTA_sec_BIP_NEFS_complex, no gene assigned.
- H2O [cytoplasm] + PAS_chr2-1_0644_translocate_3 [cytoplasm] => PAS_chr2-1_0644 [endoplasmic reticulum] + PAS_chr2-1_0644_sp [endoplasmic reticulum]. PAS_chr2-1_0644_Signal peptidase, no gene assigned.
- PAS_chr2-1_0644_sp [endoplasmic reticulum] => PAS_chr2-1_0644_sp [cytoplasm]. PAS_chr2-1_0644_export sp to cytosol, no gene assigned.
- 8 Ubiquitin_for_Transfer [cytoplasm] + PAS_chr2-1_0644_misf_G5 [endoplasmic reticulum] => 8 Ubiquitin [cytoplasm] + PAS_chr2-1_0644_misf_G6 [cytoplasm]. PAS_chr2-1_0644_Survaliancecplx formation of misfoled protein_Yos9p_Hrd1p_Hrd3p, no gene assigned.